Monobactam biosynthesis - Salmonella enterica subsp. enterica serovar Typhimurium 14028S
KEGG pathway seo00261
Organism: Salmonella enterica subsp. enterica serovar Typhimurium 14028S (Prokaryotes > Bacteria > Enterobacteria > Salmonella)
Derived from the reference map by orthology, which does not show that the pathway is active here.
Class: Metabolism > Biosynthesis of other secondary metabolites

[Reactions]
- L-Aspartate => 4-Phospho-L-aspartate. ATP + L-Aspartate <=> ADP + 4-Phospho-L-aspartate (R00480, EC 2.7.2.4). Catalysed by aspartate kinase: lysC (STM14_5074); bifunctional aspartokinase / homoserine dehydrogenase 1: thrA (STM14_0002); bifunctional aspartokinase / homoserine dehydrogenase 2: metL (STM14_4929).
- Sulfate => Adenylyl sulfate. ATP + Sulfate <=> Diphosphate + Adenylyl sulfate (R00529, EC 2.7.7.4). Catalysed by sulfate adenylyltransferase subunit 1: cysN (STM14_3538); sulfate adenylyltransferase subunit 2: cysD (STM14_3539).
- Pyruvate + L-Aspartate 4-semialdehyde => (2S,4S)-4-Hydroxy-2,3,4,5-tetrahydrodipicolinate. L-Aspartate 4-semialdehyde + Pyruvate <=> (2S,4S)-4-Hydroxy-2,3,4,5-tetrahydrodipicolinate + H2O (R10147, EC 4.3.3.7). Catalysed by 4-hydroxy-tetrahydrodipicolinate synthase: dapA (STM14_3052).
- (2S,4S)-4-Hydroxy-2,3,4,5-tetrahydrodipicolinate => 2,3,4,5-Tetrahydrodipicolinate. 2,3,4,5-Tetrahydrodipicolinate + NAD+ + H2O <=> (2S,4S)-4-Hydroxy-2,3,4,5-tetrahydrodipicolinate + NADH + H+ (R04198, EC 1.17.1.8). Catalysed by 4-hydroxy-tetrahydrodipicolinate reductase: dapB (STM14_0075).
- (2S,4S)-4-Hydroxy-2,3,4,5-tetrahydrodipicolinate => 2,3,4,5-Tetrahydrodipicolinate. 2,3,4,5-Tetrahydrodipicolinate + NADP+ + H2O <=> (2S,4S)-4-Hydroxy-2,3,4,5-tetrahydrodipicolinate + NADPH + H+ (R04199, EC 1.17.1.8). Catalysed by 4-hydroxy-tetrahydrodipicolinate reductase: dapB.

[Other genes on the map]
- asd (STM14_4260): aspartate-semialdehyde dehydrogenase [K00133; EC 1.2.1.11]
